modelSCE_galactosidase (edkerk/pcSecYeastSpecies): Reactions with no subsystem (part 8 of 120)
Organism: Saccharomyces cerevisiae S288C
21264 reactions and 874 genes.

reaction | equation | compartment | EC | gene rule | PMID
Alpha-1,2-mannosyltransferase ALG9 (EC 2.4.1.259) (EC 2.4.1.261) (Asparagine-linked glycosylation protein 9) (Dol-P-Man:Man(6)GlcNAc(2)-PP-Dol alpha-1,2-mannosyltransferase) (Dol-P-Man:Man(8)GlcNAc(2)-PP-Dol alpha-1,2-mannosyltransferase) | H+ + dolichyl phosphate + G10596 → dolichyl D-mannosyl phosphate + G10595 | endoplasmic reticulum | - | ALG9 | -
dolichyl-phosphate-mannose--protein mannosyltransferase | dolichyl D-mannosyl phosphate → H+ + dolichyl phosphate + mannan | endoplasmic reticulum | - | PMT2 and PMT1 | -
Alpha-1,2-mannosyltransferase ALG9 (EC 2.4.1.259) (EC 2.4.1.261) (Asparagine-linked glycosylation protein 9) (Dol-P-Man:Man(6)GlcNAc(2)-PP-Dol alpha-1,2-mannosyltransferase) (Dol-P-Man:Man(8)GlcNAc(2)-PP-Dol alpha-1,2-mannosyltransferase) | dolichyl phosphate + G00007 → dolichyl D-mannosyl phosphate + G10597 | endoplasmic reticulum | - | ALG9 | -
dolichyl-phosphate-mannose--protein mannosyltransferase | dolichyl D-mannosyl phosphate → H+ + dolichyl phosphate + mannan | endoplasmic reticulum | - | PMT5 | -
Dol-P-Man:Man(7)GlcNAc(2)-PP-Dol alpha-1,6-mannosyltransferase (EC 2.4.1.260) (Asparagine-linked glycosylation protein 12) (Dolichyl-P-Man:Man(7)GlcNAc(2)-PP-dolichyl-alpha-1,6-mannosyltransferase) (Extracellular mutant protein 39) (Mannosyltransferase ALG12) | dolichyl phosphate + G10597 → dolichyl D-mannosyl phosphate + G10596 | endoplasmic reticulum | - | ALG12 | -
dolichyl-phosphate-mannose--protein mannosyltransferase | dolichyl D-mannosyl phosphate → H+ + dolichyl phosphate + mannan | endoplasmic reticulum | - | PMT4 | -
dolichyl beta-D-glucosyl phosphate:D-Man-alpha-(1->2)-D-Man-alpha-(1->2)-D-Man-alpha-(1->3)-[D-Man-alpha-(1->2)-D-Man-alpha-(1->3)-[D-Man-alpha-(1->2)-D-Man-alpha-(1->6)]-D-Man-alpha-(1->6)]-D-Man-beta-(1->4)-D-GlcNAc-beta-(1->4)-D-GlcNAc-diphosphodolichol alpha-1,3-glucosyltransferase | H+ + dolichyl phosphate + G10598 → Dolichyl beta-D-glucosyl phosphate + G00007 | endoplasmic reticulum | - | ALG6 | -
dolichyl beta-D-glucosyl phosphate:D-Man-alpha-(1->2)-D-Man-alpha-(1->2)-D-Man-alpha-(1->3)-[D-Man-alpha-(1->2)-D-Man-alpha-(1->3)-[D-Man-alpha-(1->2)-D-Man-alpha-(1->6)]-D-Man-alpha-(1->6)]-D-Man-beta-(1->4)-D-GlcNAc-beta-(1->4)-D-GlcNAc-diphosphodolichol alpha-1,3-glucosyltransferase | Dolichyl beta-D-glucosyl phosphate + G00007 → H+ + dolichyl phosphate + G10598 | endoplasmic reticulum | - | ALG6 | -
dolichyl beta-D-glucosyl phosphate:D-Glc-alpha-(1->3)-D-Man-alpha-(1->2)-D-Man-alpha-(1->2)-D-Man-alpha-(1->3)-[D-Man-alpha-(1->2)-D-Man-alpha-(1->3)-[D-Man-alpha-(1->2)-D-Man-alpha-(1->6)]-D-Man-alpha-(1->6)]-D-Man-beta-(1->4)-D-GlcNAc-beta-(1->4)-D-GlcNAc-diphosphodolichol alpha-1,3-glucosyltransferase | H+ + dolichyl phosphate + G10599 → Dolichyl beta-D-glucosyl phosphate + G10598 | endoplasmic reticulum | - | ALG8 | -
dolichyl beta-D-glucosyl phosphate:D-Glc-alpha-(1->3)-D-Man-alpha-(1->2)-D-Man-alpha-(1->2)-D-Man-alpha-(1->3)-[D-Man-alpha-(1->2)-D-Man-alpha-(1->3)-[D-Man-alpha-(1->2)-D-Man-alpha-(1->6)]-D-Man-alpha-(1->6)]-D-Man-beta-(1->4)-D-GlcNAc-beta-(1->4)-D-GlcNAc-diphosphodolichol alpha-1,3-glucosyltransferase | Dolichyl beta-D-glucosyl phosphate + G10598 → H+ + dolichyl phosphate + G10599 | endoplasmic reticulum | - | ALG8 | -
GPI mannosyltransferase 4 (EC 2.4.1.-) (GPI mannosyltransferase IV) (GPI-MT-IV) | H+ + dolichyl phosphate + G00140 → dolichyl D-mannosyl phosphate + G00149 | endoplasmic reticulum | - | SMP3 | -
dolichyl-phosphate-mannose--protein mannosyltransferase | dolichyl D-mannosyl phosphate → H+ + dolichyl phosphate + mannan | endoplasmic reticulum | - | PMT3 | -
UDPglucose:dolichyl-phosphate beta-D-glucosyltransferase | dolichyl phosphate + UDP-D-glucose → UDP + Dolichyl beta-D-glucosyl phosphate | endoplasmic reticulum | - | ALG5 | -
UDPglucose:dolichyl-phosphate beta-D-glucosyltransferase | UDP + Dolichyl beta-D-glucosyl phosphate → dolichyl phosphate + UDP-D-glucose | endoplasmic reticulum | - | ALG5 | -
Dolichol-P-Man dependent alpha(1-3) mannosyltransferase | dolichyl phosphate + Mannose(6)GlucoseNAc(2)-PP-dolichol → dolichyl D-mannosyl phosphate + Mannose(5)GlucoseNAc(2)-PP-dolichol | endoplasmic reticulum | - | ALG3 | -
Alpha-1,2-mannosyltransferase ALG9 (EC 2.4.1.259) (EC 2.4.1.261) (Asparagine-linked glycosylation protein 9) (Dol-P-Man:Man(6)GlcNAc(2)-PP-Dol alpha-1,2-mannosyltransferase) (Dol-P-Man:Man(8)GlcNAc(2)-PP-Dol alpha-1,2-mannosyltransferase) | dolichyl D-mannosyl phosphate + G10595 → H+ + dolichyl phosphate + G10596 | endoplasmic reticulum | - | ALG9 | -
alpha-1,2-mannosyltransferase | dolichyl phosphate + Mannose(7)GlucoseNAc(2)-PP-dolichol → dolichyl D-mannosyl phosphate + Mannose(6)GlucoseNAc(2)-PP-dolichol | endoplasmic reticulum | - | ALG9 | -
Alpha-1,2-mannosyltransferase ALG9 (EC 2.4.1.259) (EC 2.4.1.261) (Asparagine-linked glycosylation protein 9) (Dol-P-Man:Man(6)GlcNAc(2)-PP-Dol alpha-1,2-mannosyltransferase) (Dol-P-Man:Man(8)GlcNAc(2)-PP-Dol alpha-1,2-mannosyltransferase) | dolichyl D-mannosyl phosphate + G10597 → dolichyl phosphate + G00007 | endoplasmic reticulum | - | ALG9 | -
alpha-1,6-mannosyltransferase | dolichyl phosphate + Mannose(8)GlucoseNAc(2)-PP-dolichol → dolichyl D-mannosyl phosphate + Mannose(7)GlucoseNAc(2)-PP-dolichol | endoplasmic reticulum | - | ALG12 | -
Dol-P-Man:Man(7)GlcNAc(2)-PP-Dol alpha-1,6-mannosyltransferase (EC 2.4.1.260) (Asparagine-linked glycosylation protein 12) (Dolichyl-P-Man:Man(7)GlcNAc(2)-PP-dolichyl-alpha-1,6-mannosyltransferase) (Extracellular mutant protein 39) (Mannosyltransferase ALG12) | dolichyl D-mannosyl phosphate + G10596 → dolichyl phosphate + G10597 | endoplasmic reticulum | - | ALG12 | -
alpha-1,2-mannosyltransferase | dolichyl phosphate + Mannose(9)GlucoseNAc(2)-PP-dolichol → dolichyl D-mannosyl phosphate + Mannose(8)GlucoseNAc(2)-PP-dolichol | endoplasmic reticulum | - | ALG9 | -
GPI mannosyltransferase 4 (EC 2.4.1.-) (GPI mannosyltransferase IV) (GPI-MT-IV) | dolichyl D-mannosyl phosphate + G00149 → H+ + dolichyl phosphate + G00140 | endoplasmic reticulum | - | SMP3 | -
Dolichol-P-Man dependent alpha(1-3) mannosyltransferase | dolichyl D-mannosyl phosphate + Mannose(5)GlucoseNAc(2)-PP-dolichol → dolichyl phosphate + Mannose(6)GlucoseNAc(2)-PP-dolichol | endoplasmic reticulum | - | ALG3 | -
alpha-1,2-mannosyltransferase | dolichyl D-mannosyl phosphate + Mannose(6)GlucoseNAc(2)-PP-dolichol → dolichyl phosphate + Mannose(7)GlucoseNAc(2)-PP-dolichol | endoplasmic reticulum | - | ALG9 | -
alpha-1,6-mannosyltransferase | dolichyl D-mannosyl phosphate + Mannose(7)GlucoseNAc(2)-PP-dolichol → dolichyl phosphate + Mannose(8)GlucoseNAc(2)-PP-dolichol | endoplasmic reticulum | - | ALG12 | -
alpha-1,2-mannosyltransferase | dolichyl D-mannosyl phosphate + Mannose(8)GlucoseNAc(2)-PP-dolichol → dolichyl phosphate + Mannose(9)GlucoseNAc(2)-PP-dolichol | endoplasmic reticulum | - | ALG9 | -
glucosyltransferase | Mannose(9)GlucoseNAc(2)-PP-dolichol + dolichyl beta-D-glucosyl phosphate → dolichyl phosphate + GlucoseMannose(9)GlucoseNAc(2)-PP-dolichol | endoplasmic reticulum | - | ALG6 | -
alpha-1,3-glucosyltransferase | dolichyl beta-D-glucosyl phosphate + GlucoseMannose(9)GlucoseNAc(2)-PP-dolichol → dolichyl phosphate + Glucose(2)Mannose(9)GlucoseNAc(2)-PP-dolichol | endoplasmic reticulum | - | ALG8 | -
alpha-1,2-glucosyltransferase | dolichyl beta-D-glucosyl phosphate + Glucose(2)Mannose(9)GlucoseNAc(2)-PP-dolichol → dolichyl phosphate + Glucose(3)Mannose(9)GlucoseNAc(2)-PP-dolichol | endoplasmic reticulum | - | DIE2 | -
YAL023C_ERNG_NG_OSTC_complex ER N-glycosylation | 3 Glucose(3)Mannose(9)GlucoseNAc(2)-PP-dolichol + YAL023C → 3 dolichyl phosphate + YAL023C_G3M9 | endoplasmic reticulum | - | - | -
YAL023C_ERNG_FLI_NG_Cwh41p_complex ER Glycan trimming I | 3 H2O + YAL023C_G3M9 → 3 D-glucose + YAL023C_G2M9 | endoplasmic reticulum | - | - | -
YAL023C_ERNG_FLII_NG_Rot2p_complex ER Glycan trimming II | 3 H2O + YAL023C_G2M9 → 3 D-glucose + YAL023C_G1M9 | endoplasmic reticulum | - | - | -
YAL023C_ERNG_FLIII_NG_Rot2p_complex ER Glycan trimming III | 3 H2O + YAL023C_G1M9 → 3 D-glucose + YAL023C_M9 | endoplasmic reticulum | - | - | -
YAL023C_ERNG_FLIV_NG_Mns1p_complex ER demanosylation I | 3 H2O + YAL023C_M9 → 3 D-mannose + YAL023C_M8 | endoplasmic reticulum | - | - | -
YAL023C_M8_COPII_TransM_ERGL1B_sec_Sec12p_Sar1p_Sec23p_Sec24p_Bet1p_Bos1p_complex Pre budding complex forming for soluble proteins | H2O + GTP + YAL023C_M8 → H+ + phosphate + GDP + YAL023C_M8_COP_coated | endoplasmic reticulum | - | - | -
Endoplasmic reticulum mannosyl-oligosaccharide 1,2-alpha-mannosidase (EC 3.2.1.113) (ER alpha-1,2-mannosidase) (Man(9)-alpha-mannosidase) | G00012 + 4 D-mannose → 4 H2O + G00011 | endoplasmic reticulum | - | MNL2 | -
Endoplasmic reticulum mannosyl-oligosaccharide 1,2-alpha-mannosidase (EC 3.2.1.113) (ER alpha-1,2-mannosidase) (Man(9)-alpha-mannosidase) | 4 H2O + G00011 → G00012 + 4 D-mannose | endoplasmic reticulum | - | MNS1 | -
alpha 1,2-mannosyloligosaccharide alpha-D-mannohydrolase | G10694 + D-mannose → H2O + G00011 | endoplasmic reticulum | - | MNS1 | -
Endoplasmic reticulum mannosyl-oligosaccharide 1,2-alpha-mannosidase (EC 3.2.1.113) (ER alpha-1,2-mannosidase) (Man(9)-alpha-mannosidase) | 4 H2O + G00011 → G00012 + 4 D-mannose | endoplasmic reticulum | - | MNL2 | -
alpha 1,2-mannosyloligosaccharide alpha-D-mannohydrolase | G10694 + D-mannose → H2O + G00011 | endoplasmic reticulum | - | MNL2 | -
alpha 1,2-mannosyloligosaccharide alpha-D-mannohydrolase | H2O + G00011 → G10694 + D-mannose | endoplasmic reticulum | - | MNS1 | -
Initiation-specific alpha-1,6-mannosyltransferase (EC 2.4.1.232) (Outer chain elongation protein 1) | GDP-alpha-D-mannose + G10694 → H+ + GDP + G01813 | endoplasmic reticulum | - | OCH1 | -
Initiation-specific alpha-1,6-mannosyltransferase (EC 2.4.1.232) (Outer chain elongation protein 1) | H+ + GDP + G01813 → GDP-alpha-D-mannose + G10694 | endoplasmic reticulum | - | OCH1 | -
Alpha-1,3/1,6-mannosyltransferase ALG2 (EC 2.4.1.132) (EC 2.4.1.257) (Asparagine-linked glycosylation protein 2) (GDP-Man:Man(1)GlcNAc(2)-PP-Dol alpha-1,3-mannosyltransferase) (GDP-Man:Man(1)GlcNAc(2)-PP-dolichol mannosyltransferase) (GDP-Man:Man(2)GlcNAc(2)-PP-Dol alpha-1,6-mannosyltransferase) | GDP-alpha-D-mannose + G00003 → H+ + GDP + G00004 | endoplasmic reticulum | - | ALG2 | -
Alpha-1,3/1,6-mannosyltransferase ALG2 (EC 2.4.1.132) (EC 2.4.1.257) (Asparagine-linked glycosylation protein 2) (GDP-Man:Man(1)GlcNAc(2)-PP-Dol alpha-1,3-mannosyltransferase) (GDP-Man:Man(1)GlcNAc(2)-PP-dolichol mannosyltransferase) (GDP-Man:Man(2)GlcNAc(2)-PP-Dol alpha-1,6-mannosyltransferase) | H+ + GDP + G00004 → GDP-alpha-D-mannose + G00003 | endoplasmic reticulum | - | ALG2 | -
GDP-D-mannose:D-Man-alpha-(1->3)-D-Man-beta-(1->4)-D-GlcNAc-beta-(1->4)-D-GlcNAc-diphosphodolichol alpha-6-mannosyltransferase | GDP-alpha-D-mannose + G00004 → H+ + GDP + G00005 | endoplasmic reticulum | - | ALG2 | -
GDP-D-mannose:D-Man-alpha-(1->3)-D-Man-beta-(1->4)-D-GlcNAc-beta-(1->4)-D-GlcNAc-diphosphodolichol alpha-6-mannosyltransferase | H+ + GDP + G00005 → GDP-alpha-D-mannose + G00004 | endoplasmic reticulum | - | ALG2 | -
GDP-mannose:glycolipid 1,2-alpha-D-mannosyltransferase | 2 GDP-alpha-D-mannose + G00005 → 2 H+ + 2 GDP + G10526 | endoplasmic reticulum | - | ALG11 | -
GDP-mannose:glycolipid 1,2-alpha-D-mannosyltransferase | 2 H+ + 2 GDP + G10526 → 2 GDP-alpha-D-mannose + G00005 | endoplasmic reticulum | - | ALG11 | -
GDP-mannose:glycolipid 1,2-alpha-D-mannosyltransferase | 2 GDP-alpha-D-mannose + G10526 → 2 H+ + 2 GDP + G00006 | endoplasmic reticulum | - | ALG11 | -
GDP-mannose:glycolipid 1,2-alpha-D-mannosyltransferase | 2 H+ + 2 GDP + G00006 → 2 GDP-alpha-D-mannose + G10526 | endoplasmic reticulum | - | ALG11 | -
alpha 1,2-mannosyloligosaccharide alpha-D-mannohydrolase | H2O + G00011 → G10694 + D-mannose | endoplasmic reticulum | - | MNL2 | -
YAL023C M9 ERAD misfold sec Kar2p complex | 19 H2O + 19 ATP + YAL023C_M9 → 19 H+ + 19 phosphate + 19 ADP + YAL023C_M9_misf | endoplasmic reticulum | - | - | -
YAL023C M9 ERAD2B | YAL023C_M9_misf → YAL023C_M9_misf_G1 | endoplasmic reticulum | - | - | -
YAL023C_M9_ER demanosylation_s_ERAD3A_sec_Mns1p_complex | 3 H2O + YAL023C_M9_misf_G1 → 3 D-mannose + YAL023C_M9_misf_G2 | endoplasmic reticulum | - | - | -
YAL023C_M9_ERNG_FL_NG_Htm1p_Pdi1P complex ER demanosylation | 3 H2O + YAL023C_M9_misf_G2 → 3 D-mannose + YAL023C_M9_misf_G3 | endoplasmic reticulum | - | - | -
YAL023C M9 GPImisfoldII | YAL023C_M9_misf_G3 → YAL023C_M9_misf_G4 | endoplasmic reticulum | - | - | -
YAL023C M9 sec Cue1p Ubc6p Ubc7p Hrd1p Hrd3p Der1p complex | YAL023C_M9_misf_G4 → YAL023C_M9_misf_G5 | endoplasmic reticulum | - | - | -
YAL023C M9 ERADM2 sec Cue1p Ubc6p Ubc7p Doa10p complex | YAL023C_M9_misf_G4 → YAL023C_M9_misf_G5 | endoplasmic reticulum | - | - | -
YAL023C M9 cycle accumulation | YAL023C_M9_misf → YAL023C_M9_misf2 | endoplasmic reticulum | - | - | -
YAL023C M9 cycle accumulation sec acc kar2p complex | 190 H2O + 190 ATP + YAL023C_M9_misf2 → 190 H+ + 190 phosphate + 190 ADP + YAL023C_M9_misfolding_acc | endoplasmic reticulum | - | - | -
YAL053W_ERNG_NG_OSTC_complex ER N-glycosylation | 5 Glucose(3)Mannose(9)GlucoseNAc(2)-PP-dolichol + YAL053W → 5 dolichyl phosphate + YAL053W_G3M9 | endoplasmic reticulum | - | - | -
YAL053W_ERNG_FLI_NG_Cwh41p_complex ER Glycan trimming I | 5 H2O + YAL053W_G3M9 → 5 D-glucose + YAL053W_G2M9 | endoplasmic reticulum | - | - | -
YAL053W_ERNG_FLII_NG_Rot2p_complex ER Glycan trimming II | 5 H2O + YAL053W_G2M9 → 5 D-glucose + YAL053W_G1M9 | endoplasmic reticulum | - | - | -
YAL053W_ERNG_FLIII_NG_Rot2p_complex ER Glycan trimming III | 5 H2O + YAL053W_G1M9 → 5 D-glucose + YAL053W_M9 | endoplasmic reticulum | - | - | -
YAL053W_ERNG_FLIV_NG_Mns1p_complex ER demanosylation I | 5 H2O + YAL053W_M9 → 5 D-mannose + YAL053W_M8 | endoplasmic reticulum | - | - | -
YAL053W_M8_COPII_TransM_ERGL1B_sec_Sec12p_Sar1p_Sec23p_Sec24p_Bet1p_Bos1p_complex Pre budding complex forming for soluble proteins | H2O + GTP + YAL053W_M8 → H+ + phosphate + GDP + YAL053W_M8_COP_coated | endoplasmic reticulum | - | - | -
YAL053W M9 ERAD misfold sec Kar2p complex | 20 H2O + 20 ATP + YAL053W_M9 → 20 H+ + 20 phosphate + 20 ADP + YAL053W_M9_misf | endoplasmic reticulum | - | - | -
YAL053W M9 ERAD2B | YAL053W_M9_misf → YAL053W_M9_misf_G1 | endoplasmic reticulum | - | - | -
YAL053W_M9_ER demanosylation_s_ERAD3A_sec_Mns1p_complex | 5 H2O + YAL053W_M9_misf_G1 → 5 D-mannose + YAL053W_M9_misf_G2 | endoplasmic reticulum | - | - | -
YAL053W_M9_ERNG_FL_NG_Htm1p_Pdi1P complex ER demanosylation | 5 H2O + YAL053W_M9_misf_G2 → 5 D-mannose + YAL053W_M9_misf_G3 | endoplasmic reticulum | - | - | -
YAL053W M9 GPImisfoldII | YAL053W_M9_misf_G3 → YAL053W_M9_misf_G4 | endoplasmic reticulum | - | - | -
YAL053W M9 sec Cue1p Ubc6p Ubc7p Hrd1p Hrd3p Der1p complex | YAL053W_M9_misf_G4 → YAL053W_M9_misf_G5 | endoplasmic reticulum | - | - | -
YAL053W M9 ERADM2 sec Cue1p Ubc6p Ubc7p Doa10p complex | YAL053W_M9_misf_G4 → YAL053W_M9_misf_G5 | endoplasmic reticulum | - | - | -
YAL053W M9 cycle accumulation | YAL053W_M9_misf → YAL053W_M9_misf2 | endoplasmic reticulum | - | - | -
YAL053W M9 cycle accumulation sec acc kar2p complex | 200 H2O + 200 ATP + YAL053W_M9_misf2 → 200 H+ + 200 phosphate + 200 ADP + YAL053W_M9_misfolding_acc | endoplasmic reticulum | - | - | -
YAR071W_ERNG_NG_OSTC_complex ER N-glycosylation | 10 Glucose(3)Mannose(9)GlucoseNAc(2)-PP-dolichol + YAR071W → 10 dolichyl phosphate + YAR071W_G3M9 | endoplasmic reticulum | - | - | -
YAR071W_ERNG_FLI_NG_Cwh41p_complex ER Glycan trimming I | 10 H2O + YAR071W_G3M9 → 10 D-glucose + YAR071W_G2M9 | endoplasmic reticulum | - | - | -
YAR071W_ERNG_FLII_NG_Rot2p_complex ER Glycan trimming II | 10 H2O + YAR071W_G2M9 → 10 D-glucose + YAR071W_G1M9 | endoplasmic reticulum | - | - | -
YAR071W_ERNG_FLIII_NG_Rot2p_complex ER Glycan trimming III | 10 H2O + YAR071W_G1M9 → 10 D-glucose + YAR071W_M9 | endoplasmic reticulum | - | - | -
YAR071W_ERNG_FLIV_NG_Mns1p_complex ER demanosylation I | 10 H2O + YAR071W_M9 → 10 D-mannose + YAR071W_M8 | endoplasmic reticulum | - | - | -
YAR071W_M8_s_COPII_normal_ERGL1A_sec_Sec12p_Sar1p_Sec23p_Sec24p_Erv29p_Bet1p_Bos1p_complex Pre budding complex forming for soluble proteins | H2O + GTP + YAR071W_M8 → H+ + phosphate + GDP + YAR071W_M8_COP_coated | endoplasmic reticulum | - | - | -
YAR071W M9 ERAD misfold sec Kar2p complex | 12 H2O + 12 ATP + YAR071W_M9 → 12 H+ + 12 phosphate + 12 ADP + YAR071W_M9_misf | endoplasmic reticulum | - | - | -
YAR071W M9 ERAD2B | YAR071W_M9_misf → YAR071W_M9_misf_G1 | endoplasmic reticulum | - | - | -
YAR071W_M9_ER demanosylation_s_ERAD3A_sec_Mns1p_complex | 10 H2O + YAR071W_M9_misf_G1 → 10 D-mannose + YAR071W_M9_misf_G2 | endoplasmic reticulum | - | - | -
YAR071W_M9_ERNG_FL_NG_Htm1p_Pdi1P complex ER demanosylation | 10 H2O + YAR071W_M9_misf_G2 → 10 D-mannose + YAR071W_M9_misf_G3 | endoplasmic reticulum | - | - | -
YAR071W M9 GPImisfoldII | YAR071W_M9_misf_G3 → YAR071W_M9_misf_G4 | endoplasmic reticulum | - | - | -
YAR071W_M9_Survaliancecplx formation of misfoled protein_Yos9p_Hrd3p_Hrd1p_Usa1p_Der1p | YAR071W_M9_misf_G4 → YAR071W_M9_misf_G5 | endoplasmic reticulum | - | - | -
YAR071W M9 cycle accumulation | YAR071W_M9_misf → YAR071W_M9_misf2 | endoplasmic reticulum | - | - | -
YAR071W M9 cycle accumulation sec acc kar2p complex | 120 H2O + 120 ATP + YAR071W_M9_misf2 → 120 H+ + 120 phosphate + 120 ADP + YAR071W_M9_misfolding_acc | endoplasmic reticulum | - | - | -
YBR036C_ERNG_NG_OSTC_complex ER N-glycosylation | 2 Glucose(3)Mannose(9)GlucoseNAc(2)-PP-dolichol + YBR036C → 2 dolichyl phosphate + YBR036C_G3M9 | endoplasmic reticulum | - | - | -
YBR036C_ERNG_FLI_NG_Cwh41p_complex ER Glycan trimming I | 2 H2O + YBR036C_G3M9 → 2 D-glucose + YBR036C_G2M9 | endoplasmic reticulum | - | - | -
YBR036C_ERNG_FLII_NG_Rot2p_complex ER Glycan trimming II | 2 H2O + YBR036C_G2M9 → 2 D-glucose + YBR036C_G1M9 | endoplasmic reticulum | - | - | -
YBR036C_ERNG_FLIII_NG_Rot2p_complex ER Glycan trimming III | 2 H2O + YBR036C_G1M9 → 2 D-glucose + YBR036C_M9 | endoplasmic reticulum | - | - | -
YBR036C_ERNG_FLIV_NG_Mns1p_complex ER demanosylation I | 2 H2O + YBR036C_M9 → 2 D-mannose + YBR036C_M8 | endoplasmic reticulum | - | - | -
YBR036C_M8_COPII_TransM_ERGL1B_sec_Sec12p_Sar1p_Sec23p_Sec24p_Bet1p_Bos1p_complex Pre budding complex forming for soluble proteins | H2O + GTP + YBR036C_M8 → H+ + phosphate + GDP + YBR036C_M8_COP_coated | endoplasmic reticulum | - | - | -
YBR036C M9 ERAD misfold sec Kar2p complex | 10 H2O + 10 ATP + YBR036C_M9 → 10 H+ + 10 phosphate + 10 ADP + YBR036C_M9_misf | endoplasmic reticulum | - | - | -
YBR036C M9 ERAD2B | YBR036C_M9_misf → YBR036C_M9_misf_G1 | endoplasmic reticulum | - | - | -
YBR036C_M9_ER demanosylation_s_ERAD3A_sec_Mns1p_complex | 2 H2O + YBR036C_M9_misf_G1 → 2 D-mannose + YBR036C_M9_misf_G2 | endoplasmic reticulum | - | - | -
YBR036C_M9_ERNG_FL_NG_Htm1p_Pdi1P complex ER demanosylation | 2 H2O + YBR036C_M9_misf_G2 → 2 D-mannose + YBR036C_M9_misf_G3 | endoplasmic reticulum | - | - | -
YBR036C M9 GPImisfoldII | YBR036C_M9_misf_G3 → YBR036C_M9_misf_G4 | endoplasmic reticulum | - | - | -
YBR036C M9 sec Cue1p Ubc6p Ubc7p Hrd1p Hrd3p Der1p complex | YBR036C_M9_misf_G4 → YBR036C_M9_misf_G5 | endoplasmic reticulum | - | - | -
YBR036C M9 ERADM2 sec Cue1p Ubc6p Ubc7p Doa10p complex | YBR036C_M9_misf_G4 → YBR036C_M9_misf_G5 | endoplasmic reticulum | - | - | -
YBR036C M9 cycle accumulation | YBR036C_M9_misf → YBR036C_M9_misf2 | endoplasmic reticulum | - | - | -
YBR036C M9 cycle accumulation sec acc kar2p complex | 100 H2O + 100 ATP + YBR036C_M9_misf2 → 100 H+ + 100 phosphate + 100 ADP + YBR036C_M9_misfolding_acc | endoplasmic reticulum | - | - | -
YBR038W_ERNG_NG_OSTC_complex ER N-glycosylation | 3 Glucose(3)Mannose(9)GlucoseNAc(2)-PP-dolichol + YBR038W → 3 dolichyl phosphate + YBR038W_G3M9 | endoplasmic reticulum | - | - | -
YBR038W_ERNG_FLI_NG_Cwh41p_complex ER Glycan trimming I | 3 H2O + YBR038W_G3M9 → 3 D-glucose + YBR038W_G2M9 | endoplasmic reticulum | - | - | -
YBR038W_ERNG_FLII_NG_Rot2p_complex ER Glycan trimming II | 3 H2O + YBR038W_G2M9 → 3 D-glucose + YBR038W_G1M9 | endoplasmic reticulum | - | - | -
YBR038W_ERNG_FLIII_NG_Rot2p_complex ER Glycan trimming III | 3 H2O + YBR038W_G1M9 → 3 D-glucose + YBR038W_M9 | endoplasmic reticulum | - | - | -
YBR038W_ERNG_FLIV_NG_Mns1p_complex ER demanosylation I | 3 H2O + YBR038W_M9 → 3 D-mannose + YBR038W_M8 | endoplasmic reticulum | - | - | -
YBR038W_M8_COPII_TransM_ERGL1B_sec_Sec12p_Sar1p_Sec23p_Sec24p_Bet1p_Bos1p_complex Pre budding complex forming for soluble proteins | H2O + GTP + YBR038W_M8 → H+ + phosphate + GDP + YBR038W_M8_COP_coated | endoplasmic reticulum | - | - | -
YBR038W M9 ERAD misfold sec Kar2p complex | 24 H2O + 24 ATP + YBR038W_M9 → 24 H+ + 24 phosphate + 24 ADP + YBR038W_M9_misf | endoplasmic reticulum | - | - | -
YBR038W M9 ERAD2B | YBR038W_M9_misf → YBR038W_M9_misf_G1 | endoplasmic reticulum | - | - | -
YBR038W_M9_ER demanosylation_s_ERAD3A_sec_Mns1p_complex | 3 H2O + YBR038W_M9_misf_G1 → 3 D-mannose + YBR038W_M9_misf_G2 | endoplasmic reticulum | - | - | -
YBR038W_M9_ERNG_FL_NG_Htm1p_Pdi1P complex ER demanosylation | 3 H2O + YBR038W_M9_misf_G2 → 3 D-mannose + YBR038W_M9_misf_G3 | endoplasmic reticulum | - | - | -
YBR038W M9 GPImisfoldII | YBR038W_M9_misf_G3 → YBR038W_M9_misf_G4 | endoplasmic reticulum | - | - | -
YBR038W_M9_Survaliancecplx formation of misfoled protein_Yos9p_Hrd3p_Hrd1p_Usa1p_Der1p | YBR038W_M9_misf_G4 → YBR038W_M9_misf_G5 | endoplasmic reticulum | - | - | -
YBR038W M9 cycle accumulation | YBR038W_M9_misf → YBR038W_M9_misf2 | endoplasmic reticulum | - | - | -
YBR038W M9 cycle accumulation sec acc kar2p complex | 240 H2O + 240 ATP + YBR038W_M9_misf2 → 240 H+ + 240 phosphate + 240 ADP + YBR038W_M9_misfolding_acc | endoplasmic reticulum | - | - | -
YBR041W_ERNG_NG_OSTC_complex ER N-glycosylation | 4 Glucose(3)Mannose(9)GlucoseNAc(2)-PP-dolichol + YBR041W → 4 dolichyl phosphate + YBR041W_G3M9 | endoplasmic reticulum | - | - | -
YBR041W_ERNG_FLI_NG_Cwh41p_complex ER Glycan trimming I | 4 H2O + YBR041W_G3M9 → 4 D-glucose + YBR041W_G2M9 | endoplasmic reticulum | - | - | -
YBR041W_ERNG_FLII_NG_Rot2p_complex ER Glycan trimming II | 4 H2O + YBR041W_G2M9 → 4 D-glucose + YBR041W_G1M9 | endoplasmic reticulum | - | - | -
YBR041W_ERNG_FLIII_NG_Rot2p_complex ER Glycan trimming III | 4 H2O + YBR041W_G1M9 → 4 D-glucose + YBR041W_M9 | endoplasmic reticulum | - | - | -
YBR041W_ERNG_FLIV_NG_Mns1p_complex ER demanosylation I | 4 H2O + YBR041W_M9 → 4 D-mannose + YBR041W_M8 | endoplasmic reticulum | - | - | -
YBR041W_M8_COPII_TransM_ERGL1B_sec_Sec12p_Sar1p_Sec23p_Sec24p_Bet1p_Bos1p_complex Pre budding complex forming for soluble proteins | H2O + GTP + YBR041W_M8 → H+ + phosphate + GDP + YBR041W_M8_COP_coated | endoplasmic reticulum | - | - | -
YBR041W M9 ERAD misfold sec Kar2p complex | 17 H2O + 17 ATP + YBR041W_M9 → 17 H+ + 17 phosphate + 17 ADP + YBR041W_M9_misf | endoplasmic reticulum | - | - | -
YBR041W M9 ERAD2B | YBR041W_M9_misf → YBR041W_M9_misf_G1 | endoplasmic reticulum | - | - | -
YBR041W_M9_ER demanosylation_s_ERAD3A_sec_Mns1p_complex | 4 H2O + YBR041W_M9_misf_G1 → 4 D-mannose + YBR041W_M9_misf_G2 | endoplasmic reticulum | - | - | -
YBR041W_M9_ERNG_FL_NG_Htm1p_Pdi1P complex ER demanosylation | 4 H2O + YBR041W_M9_misf_G2 → 4 D-mannose + YBR041W_M9_misf_G3 | endoplasmic reticulum | - | - | -
YBR041W M9 GPImisfoldII | YBR041W_M9_misf_G3 → YBR041W_M9_misf_G4 | endoplasmic reticulum | - | - | -
YBR041W_M9_Survaliancecplx formation of misfoled protein_Yos9p_Hrd3p_Hrd1p_Usa1p_Der1p | YBR041W_M9_misf_G4 → YBR041W_M9_misf_G5 | endoplasmic reticulum | - | - | -
YBR041W M9 cycle accumulation | YBR041W_M9_misf → YBR041W_M9_misf2 | endoplasmic reticulum | - | - | -
YBR041W M9 cycle accumulation sec acc kar2p complex | 170 H2O + 170 ATP + YBR041W_M9_misf2 → 170 H+ + 170 phosphate + 170 ADP + YBR041W_M9_misfolding_acc | endoplasmic reticulum | - | - | -
YBR092C_ERNG_NG_OSTC_complex ER N-glycosylation | 12 Glucose(3)Mannose(9)GlucoseNAc(2)-PP-dolichol + YBR092C → 12 dolichyl phosphate + YBR092C_G3M9 | endoplasmic reticulum | - | - | -
YBR092C_ERNG_FLI_NG_Cwh41p_complex ER Glycan trimming I | 12 H2O + YBR092C_G3M9 → 12 D-glucose + YBR092C_G2M9 | endoplasmic reticulum | - | - | -
YBR092C_ERNG_FLII_NG_Rot2p_complex ER Glycan trimming II | 12 H2O + YBR092C_G2M9 → 12 D-glucose + YBR092C_G1M9 | endoplasmic reticulum | - | - | -
YBR092C_ERNG_FLIII_NG_Rot2p_complex ER Glycan trimming III | 12 H2O + YBR092C_G1M9 → 12 D-glucose + YBR092C_M9 | endoplasmic reticulum | - | - | -
YBR092C_ERNG_FLIV_NG_Mns1p_complex ER demanosylation I | 12 H2O + YBR092C_M9 → 12 D-mannose + YBR092C_M8 | endoplasmic reticulum | - | - | -
YBR092C_M8_s_COPII_normal_ERGL1A_sec_Sec12p_Sar1p_Sec23p_Sec24p_Erv29p_Bet1p_Bos1p_complex Pre budding complex forming for soluble proteins | H2O + GTP + YBR092C_M8 → H+ + phosphate + GDP + YBR092C_M8_COP_coated | endoplasmic reticulum | - | - | -
YBR092C M9 ERAD misfold sec Kar2p complex | 12 H2O + 12 ATP + YBR092C_M9 → 12 H+ + 12 phosphate + 12 ADP + YBR092C_M9_misf | endoplasmic reticulum | - | - | -
YBR092C M9 ERAD2B | YBR092C_M9_misf → YBR092C_M9_misf_G1 | endoplasmic reticulum | - | - | -
YBR092C_M9_ER demanosylation_s_ERAD3A_sec_Mns1p_complex | 12 H2O + YBR092C_M9_misf_G1 → 12 D-mannose + YBR092C_M9_misf_G2 | endoplasmic reticulum | - | - | -
YBR092C_M9_ERNG_FL_NG_Htm1p_Pdi1P complex ER demanosylation | 12 H2O + YBR092C_M9_misf_G2 → 12 D-mannose + YBR092C_M9_misf_G3 | endoplasmic reticulum | - | - | -
YBR092C M9 GPImisfoldII | YBR092C_M9_misf_G3 → YBR092C_M9_misf_G4 | endoplasmic reticulum | - | - | -
YBR092C_M9_Survaliancecplx formation of misfoled protein_Yos9p_Hrd3p_Hrd1p_Usa1p_Der1p | YBR092C_M9_misf_G4 → YBR092C_M9_misf_G5 | endoplasmic reticulum | - | - | -
YBR092C M9 cycle accumulation | YBR092C_M9_misf → YBR092C_M9_misf2 | endoplasmic reticulum | - | - | -
YBR092C M9 cycle accumulation sec acc kar2p complex | 120 H2O + 120 ATP + YBR092C_M9_misf2 → 120 H+ + 120 phosphate + 120 ADP + YBR092C_M9_misfolding_acc | endoplasmic reticulum | - | - | -
YBR093C_ERNG_NG_OSTC_complex ER N-glycosylation | 12 Glucose(3)Mannose(9)GlucoseNAc(2)-PP-dolichol + YBR093C → 12 dolichyl phosphate + YBR093C_G3M9 | endoplasmic reticulum | - | - | -
YBR093C_ERNG_FLI_NG_Cwh41p_complex ER Glycan trimming I | 12 H2O + YBR093C_G3M9 → 12 D-glucose + YBR093C_G2M9 | endoplasmic reticulum | - | - | -
YBR093C_ERNG_FLII_NG_Rot2p_complex ER Glycan trimming II | 12 H2O + YBR093C_G2M9 → 12 D-glucose + YBR093C_G1M9 | endoplasmic reticulum | - | - | -
YBR093C_ERNG_FLIII_NG_Rot2p_complex ER Glycan trimming III | 12 H2O + YBR093C_G1M9 → 12 D-glucose + YBR093C_M9 | endoplasmic reticulum | - | - | -
YBR093C_ERNG_FLIV_NG_Mns1p_complex ER demanosylation I | 12 H2O + YBR093C_M9 → 12 D-mannose + YBR093C_M8 | endoplasmic reticulum | - | - | -
YBR093C_M8_s_COPII_normal_ERGL1A_sec_Sec12p_Sar1p_Sec23p_Sec24p_Erv29p_Bet1p_Bos1p_complex Pre budding complex forming for soluble proteins | H2O + GTP + YBR093C_M8 → H+ + phosphate + GDP + YBR093C_M8_COP_coated | endoplasmic reticulum | - | - | -
YBR093C M9 ERAD misfold sec Kar2p complex | 12 H2O + 12 ATP + YBR093C_M9 → 12 H+ + 12 phosphate + 12 ADP + YBR093C_M9_misf | endoplasmic reticulum | - | - | -
YBR093C M9 ERAD2B | YBR093C_M9_misf → YBR093C_M9_misf_G1 | endoplasmic reticulum | - | - | -
YBR093C_M9_ER demanosylation_s_ERAD3A_sec_Mns1p_complex | 12 H2O + YBR093C_M9_misf_G1 → 12 D-mannose + YBR093C_M9_misf_G2 | endoplasmic reticulum | - | - | -
YBR093C_M9_ERNG_FL_NG_Htm1p_Pdi1P complex ER demanosylation | 12 H2O + YBR093C_M9_misf_G2 → 12 D-mannose + YBR093C_M9_misf_G3 | endoplasmic reticulum | - | - | -
YBR093C M9 GPImisfoldII | YBR093C_M9_misf_G3 → YBR093C_M9_misf_G4 | endoplasmic reticulum | - | - | -
YBR093C_M9_Survaliancecplx formation of misfoled protein_Yos9p_Hrd3p_Hrd1p_Usa1p_Der1p | YBR093C_M9_misf_G4 → YBR093C_M9_misf_G5 | endoplasmic reticulum | - | - | -
YBR093C M9 cycle accumulation | YBR093C_M9_misf → YBR093C_M9_misf2 | endoplasmic reticulum | - | - | -
YBR093C M9 cycle accumulation sec acc kar2p complex | 120 H2O + 120 ATP + YBR093C_M9_misf2 → 120 H+ + 120 phosphate + 120 ADP + YBR093C_M9_misfolding_acc | endoplasmic reticulum | - | - | -
YBR110W_ERNG_NG_OSTC_complex ER N-glycosylation | 3 Glucose(3)Mannose(9)GlucoseNAc(2)-PP-dolichol + YBR110W → 3 dolichyl phosphate + YBR110W_G3M9 | endoplasmic reticulum | - | - | -
YBR110W_ERNG_FLI_NG_Cwh41p_complex ER Glycan trimming I | 3 H2O + YBR110W_G3M9 → 3 D-glucose + YBR110W_G2M9 | endoplasmic reticulum | - | - | -
YBR110W_ERNG_FLII_NG_Rot2p_complex ER Glycan trimming II | 3 H2O + YBR110W_G2M9 → 3 D-glucose + YBR110W_G1M9 | endoplasmic reticulum | - | - | -
YBR110W_ERNG_FLIII_NG_Rot2p_complex ER Glycan trimming III | 3 H2O + YBR110W_G1M9 → 3 D-glucose + YBR110W_M9 | endoplasmic reticulum | - | - | -
YBR110W_ERNG_FLIV_NG_Mns1p_complex ER demanosylation I | 3 H2O + YBR110W_M9 → 3 D-mannose + YBR110W_M8 | endoplasmic reticulum | - | - | -
YBR110W_M8_COPII_TransM_ERGL1B_sec_Sec12p_Sar1p_Sec23p_Sec24p_Bet1p_Bos1p_complex Pre budding complex forming for soluble proteins | H2O + GTP + YBR110W_M8 → H+ + phosphate + GDP + YBR110W_M8_COP_coated | endoplasmic reticulum | - | - | -
YBR110W M9 ERAD misfold sec Kar2p complex | 11 H2O + 11 ATP + YBR110W_M9 → 11 H+ + 11 phosphate + 11 ADP + YBR110W_M9_misf | endoplasmic reticulum | - | - | -
YBR110W M9 ERAD2B | YBR110W_M9_misf → YBR110W_M9_misf_G1 | endoplasmic reticulum | - | - | -
YBR110W_M9_ER demanosylation_s_ERAD3A_sec_Mns1p_complex | 3 H2O + YBR110W_M9_misf_G1 → 3 D-mannose + YBR110W_M9_misf_G2 | endoplasmic reticulum | - | - | -
YBR110W_M9_ERNG_FL_NG_Htm1p_Pdi1P complex ER demanosylation | 3 H2O + YBR110W_M9_misf_G2 → 3 D-mannose + YBR110W_M9_misf_G3 | endoplasmic reticulum | - | - | -
YBR110W M9 GPImisfoldII | YBR110W_M9_misf_G3 → YBR110W_M9_misf_G4 | endoplasmic reticulum | - | - | -
YBR110W M9 sec Cue1p Ubc6p Ubc7p Hrd1p Hrd3p Der1p complex | YBR110W_M9_misf_G4 → YBR110W_M9_misf_G5 | endoplasmic reticulum | - | - | -
YBR110W M9 ERADM2 sec Cue1p Ubc6p Ubc7p Doa10p complex | YBR110W_M9_misf_G4 → YBR110W_M9_misf_G5 | endoplasmic reticulum | - | - | -
YBR110W M9 cycle accumulation | YBR110W_M9_misf → YBR110W_M9_misf2 | endoplasmic reticulum | - | - | -
YBR110W M9 cycle accumulation sec acc kar2p complex | 110 H2O + 110 ATP + YBR110W_M9_misf2 → 110 H+ + 110 phosphate + 110 ADP + YBR110W_M9_misfolding_acc | endoplasmic reticulum | - | - | -
YBR229C_ERNG_NG_OSTC_complex ER N-glycosylation | 11 Glucose(3)Mannose(9)GlucoseNAc(2)-PP-dolichol + YBR229C → 11 dolichyl phosphate + YBR229C_G3M9 | endoplasmic reticulum | - | - | -
YBR229C_ERNG_FLI_NG_Cwh41p_complex ER Glycan trimming I | 11 H2O + YBR229C_G3M9 → 11 D-glucose + YBR229C_G2M9 | endoplasmic reticulum | - | - | -
YBR229C_ERNG_FLII_NG_Rot2p_complex ER Glycan trimming II | 11 H2O + YBR229C_G2M9 → 11 D-glucose + YBR229C_G1M9 | endoplasmic reticulum | - | - | -
YBR229C_ERNG_FLIII_NG_Rot2p_complex ER Glycan trimming III | 11 H2O + YBR229C_G1M9 → 11 D-glucose + YBR229C_M9 | endoplasmic reticulum | - | - | -
YBR229C_ERNG_FLIV_NG_Mns1p_complex ER demanosylation I | 11 H2O + YBR229C_M9 → 11 D-mannose + YBR229C_M8 | endoplasmic reticulum | - | - | -
YBR229C_M8_s_COPII_normal_ERGL1A_sec_Sec12p_Sar1p_Sec23p_Sec24p_Erv29p_Bet1p_Bos1p_complex Pre budding complex forming for soluble proteins | H2O + GTP + YBR229C_M8 → H+ + phosphate + GDP + YBR229C_M8_COP_coated | endoplasmic reticulum | - | - | -
YBR229C M9 ERAD misfold sec Kar2p complex | 24 H2O + 24 ATP + YBR229C_M9 → 24 H+ + 24 phosphate + 24 ADP + YBR229C_M9_misf | endoplasmic reticulum | - | - | -
YBR229C M9 ERAD2B | YBR229C_M9_misf → YBR229C_M9_misf_G1 | endoplasmic reticulum | - | - | -
YBR229C_M9_ER demanosylation_s_ERAD3A_sec_Mns1p_complex | 11 H2O + YBR229C_M9_misf_G1 → 11 D-mannose + YBR229C_M9_misf_G2 | endoplasmic reticulum | - | - | -
YBR229C_M9_ERNG_FL_NG_Htm1p_Pdi1P complex ER demanosylation | 11 H2O + YBR229C_M9_misf_G2 → 11 D-mannose + YBR229C_M9_misf_G3 | endoplasmic reticulum | - | - | -
YBR229C M9 GPImisfoldII | YBR229C_M9_misf_G3 → YBR229C_M9_misf_G4 | endoplasmic reticulum | - | - | -
YBR229C_M9_Survaliancecplx formation of misfoled protein_Yos9p_Hrd3p_Hrd1p_Usa1p_Der1p | YBR229C_M9_misf_G4 → YBR229C_M9_misf_G5 | endoplasmic reticulum | - | - | -
YBR229C M9 cycle accumulation | YBR229C_M9_misf → YBR229C_M9_misf2 | endoplasmic reticulum | - | - | -
YBR229C M9 cycle accumulation sec acc kar2p complex | 240 H2O + 240 ATP + YBR229C_M9_misf2 → 240 H+ + 240 phosphate + 240 ADP + YBR229C_M9_misfolding_acc | endoplasmic reticulum | - | - | -
YBR241C_ERNG_NG_OSTC_complex ER N-glycosylation | Glucose(3)Mannose(9)GlucoseNAc(2)-PP-dolichol + YBR241C → dolichyl phosphate + YBR241C_G3M9 | endoplasmic reticulum | - | - | -
YBR241C_ERNG_FLI_NG_Cwh41p_complex ER Glycan trimming I | H2O + YBR241C_G3M9 → D-glucose + YBR241C_G2M9 | endoplasmic reticulum | - | - | -
YBR241C_ERNG_FLII_NG_Rot2p_complex ER Glycan trimming II | H2O + YBR241C_G2M9 → D-glucose + YBR241C_G1M9 | endoplasmic reticulum | - | - | -
YBR241C_ERNG_FLIII_NG_Rot2p_complex ER Glycan trimming III | H2O + YBR241C_G1M9 → D-glucose + YBR241C_M9 | endoplasmic reticulum | - | - | -
YBR241C_ERNG_FLIV_NG_Mns1p_complex ER demanosylation I | H2O + YBR241C_M9 → D-mannose + YBR241C_M8 | endoplasmic reticulum | - | - | -
YBR241C_M8_COPII_TransM_ERGL1B_sec_Sec12p_Sar1p_Sec23p_Sec24p_Bet1p_Bos1p_complex Pre budding complex forming for soluble proteins | H2O + GTP + YBR241C_M8 → H+ + phosphate + GDP + YBR241C_M8_COP_coated | endoplasmic reticulum | - | - | -
YBR241C M9 ERAD misfold sec Kar2p complex | 12 H2O + 12 ATP + YBR241C_M9 → 12 H+ + 12 phosphate + 12 ADP + YBR241C_M9_misf | endoplasmic reticulum | - | - | -
YBR241C M9 ERAD2B | YBR241C_M9_misf → YBR241C_M9_misf_G1 | endoplasmic reticulum | - | - | -
YBR241C_M9_ER demanosylation_s_ERAD3A_sec_Mns1p_complex | H2O + YBR241C_M9_misf_G1 → D-mannose + YBR241C_M9_misf_G2 | endoplasmic reticulum | - | - | -
YBR241C_M9_ERNG_FL_NG_Htm1p_Pdi1P complex ER demanosylation | H2O + YBR241C_M9_misf_G2 → D-mannose + YBR241C_M9_misf_G3 | endoplasmic reticulum | - | - | -
YBR241C M9 GPImisfoldII | YBR241C_M9_misf_G3 → YBR241C_M9_misf_G4 | endoplasmic reticulum | - | - | -
YBR241C_M9_Survaliancecplx formation of misfoled protein_Yos9p_Hrd3p_Hrd1p_Usa1p_Der1p | YBR241C_M9_misf_G4 → YBR241C_M9_misf_G5 | endoplasmic reticulum | - | - | -
YBR241C M9 cycle accumulation | YBR241C_M9_misf → YBR241C_M9_misf2 | endoplasmic reticulum | - | - | -
YBR241C M9 cycle accumulation sec acc kar2p complex | 120 H2O + 120 ATP + YBR241C_M9_misf2 → 120 H+ + 120 phosphate + 120 ADP + YBR241C_M9_misfolding_acc | endoplasmic reticulum | - | - | -
YBR293W_ERNG_NG_OSTC_complex ER N-glycosylation | Glucose(3)Mannose(9)GlucoseNAc(2)-PP-dolichol + YBR293W → dolichyl phosphate + YBR293W_G3M9 | endoplasmic reticulum | - | - | -
YBR293W_ERNG_FLI_NG_Cwh41p_complex ER Glycan trimming I | H2O + YBR293W_G3M9 → D-glucose + YBR293W_G2M9 | endoplasmic reticulum | - | - | -
YBR293W_ERNG_FLII_NG_Rot2p_complex ER Glycan trimming II | H2O + YBR293W_G2M9 → D-glucose + YBR293W_G1M9 | endoplasmic reticulum | - | - | -
YBR293W_ERNG_FLIII_NG_Rot2p_complex ER Glycan trimming III | H2O + YBR293W_G1M9 → D-glucose + YBR293W_M9 | endoplasmic reticulum | - | - | -
YBR293W_ERNG_FLIV_NG_Mns1p_complex ER demanosylation I | H2O + YBR293W_M9 → D-mannose + YBR293W_M8 | endoplasmic reticulum | - | - | -
YBR293W_M8_COPII_TransM_ERGL1B_sec_Sec12p_Sar1p_Sec23p_Sec24p_Bet1p_Bos1p_complex Pre budding complex forming for soluble proteins | H2O + GTP + YBR293W_M8 → H+ + phosphate + GDP + YBR293W_M8_COP_coated | endoplasmic reticulum | - | - | -
YBR293W M9 ERAD misfold sec Kar2p complex | 12 H2O + 12 ATP + YBR293W_M9 → 12 H+ + 12 phosphate + 12 ADP + YBR293W_M9_misf | endoplasmic reticulum | - | - | -
YBR293W M9 ERAD2B | YBR293W_M9_misf → YBR293W_M9_misf_G1 | endoplasmic reticulum | - | - | -
YBR293W_M9_ER demanosylation_s_ERAD3A_sec_Mns1p_complex | H2O + YBR293W_M9_misf_G1 → D-mannose + YBR293W_M9_misf_G2 | endoplasmic reticulum | - | - | -
YBR293W_M9_ERNG_FL_NG_Htm1p_Pdi1P complex ER demanosylation | H2O + YBR293W_M9_misf_G2 → D-mannose + YBR293W_M9_misf_G3 | endoplasmic reticulum | - | - | -
YBR293W M9 GPImisfoldII | YBR293W_M9_misf_G3 → YBR293W_M9_misf_G4 | endoplasmic reticulum | - | - | -
YBR293W_M9_Survaliancecplx formation of misfoled protein_Yos9p_Hrd3p_Hrd1p_Usa1p_Der1p | YBR293W_M9_misf_G4 → YBR293W_M9_misf_G5 | endoplasmic reticulum | - | - | -
YBR293W M9 cycle accumulation | YBR293W_M9_misf → YBR293W_M9_misf2 | endoplasmic reticulum | - | - | -
YBR293W M9 cycle accumulation sec acc kar2p complex | 120 H2O + 120 ATP + YBR293W_M9_misf2 → 120 H+ + 120 phosphate + 120 ADP + YBR293W_M9_misfolding_acc | endoplasmic reticulum | - | - | -
YBR294W_ERNG_NG_OSTC_complex ER N-glycosylation | 7 Glucose(3)Mannose(9)GlucoseNAc(2)-PP-dolichol + YBR294W → 7 dolichyl phosphate + YBR294W_G3M9 | endoplasmic reticulum | - | - | -
YBR294W_ERNG_FLI_NG_Cwh41p_complex ER Glycan trimming I | 7 H2O + YBR294W_G3M9 → 7 D-glucose + YBR294W_G2M9 | endoplasmic reticulum | - | - | -
YBR294W_ERNG_FLII_NG_Rot2p_complex ER Glycan trimming II | 7 H2O + YBR294W_G2M9 → 7 D-glucose + YBR294W_G1M9 | endoplasmic reticulum | - | - | -
YBR294W_ERNG_FLIII_NG_Rot2p_complex ER Glycan trimming III | 7 H2O + YBR294W_G1M9 → 7 D-glucose + YBR294W_M9 | endoplasmic reticulum | - | - | -
YBR294W_ERNG_FLIV_NG_Mns1p_complex ER demanosylation I | 7 H2O + YBR294W_M9 → 7 D-mannose + YBR294W_M8 | endoplasmic reticulum | - | - | -
YBR294W_M8_COPII_TransM_ERGL1B_sec_Sec12p_Sar1p_Sec23p_Sec24p_Bet1p_Bos1p_complex Pre budding complex forming for soluble proteins | H2O + GTP + YBR294W_M8 → H+ + phosphate + GDP + YBR294W_M8_COP_coated | endoplasmic reticulum | - | - | -